One subsystem of 291112.3 (emmamglass/ProbioticsAndWomensHealth), a genome-scale metabolic model of Photorhabdus asymbiotica: 19 reactions and 27 genes.
The model file names no subsystems; reactions are grouped by the subsystem or pathway that their identifiers have in BiGG, VMH, KEGG or MetaCyc, so a group may be only a fragment of its pathway.
Identifiers like pay:PAU_02994 are KEGG genes, often of other species, which seem to stand in for this genome's matching genes.

- Ribose 1-phosphate ⇌ alpha-D-Ribose 5-phosphate in the cytosol. Phosphoglucomutase (EC 5.4.2.2, 5.4.2.7), encoded by pay:PAU_02994 or pay:PAU_00515 or salx:SALLE_v1c03860.
- D-Xylulose5-phosphate + alpha-D-Ribose 5-phosphate ⇌ Glyceraldehyde3-phosphate + Sedoheptulose7-phosphate in the cytosol. Transketolase (EC 2.2.1.1), encoded by pay:PAU_00868.
- deoxyribose-5-phosphate ⇌ Acetaldehyde + Glyceraldehyde3-phosphate in the cytosol. 2-Deoxy-D-Ribose-5-Phosphate Acetaldehyde-Lyase (D-Glyceraldehyde-3-Phosphate-Forming) (EC 4.1.2.4), encoded by tid:Thein_0176 or pay:PAU_00513.
- Glyceraldehyde3-phosphate + Sedoheptulose7-phosphate ⇌ D-fructose-6-phosphate + D-Erythrose4-phosphate in the cytosol. Transaldolase (EC 2.2.1.2), encoded by pay:PAU_00538.
- D-Xylulose5-phosphate + D-Erythrose4-phosphate ⇌ Glyceraldehyde3-phosphate + 6-O-phosphonato-beta-D-fructofuranose in the cytosol. D-Fructose 6-phosphate:D-glyceraldehyde-3-phosphate glycolaldehyde transferase (EC 2.2.1.1), encoded by pay:PAU_00868.
- 2-Keto-3-deoxy-6-phosphogluconate ⇌ Pyruvate + Glyceraldehyde3-phosphate in the cytosol. 2-Dehydro-3-Deoxy-D-Gluconate-6-Phosphate D-Glyceraldehyde-3-Phosphate-Lyase (EC 4.1.2.-, 4.1.2.14), encoded by pay:PAU_00128.
- Gluconolactone + H2O ⇌ GLCN + H+ in the cytosol. D-Glucono-1,5-lactone lactonohydrolase (EC 3.1.1.17), encoded by luo:HHL09_09095.
- ATP + GLCN ⇌ ADP + H+ + 6-Phospho-D-gluconate in the cytosol. Gluconokinase (EC 2.7.1.12), encoded by pay:PAU_03867.
- 6-Phospho-D-gluconate + NADP ⇌ D-Ribulose5-phosphate + NADPH + CO2 in the cytosol. Phosphogluconate Dehydrogenase (Decarboxylating) (EC 1.1.1.351, 1.1.1.44), encoded by mkr:MKOR_00050 or pay:PAU_02885.
- ribose-5-phosphate ⇌ D-Ribulose5-phosphate in the cytosol. 5-phosphoribose isomerase (EC 5.3.1.6), encoded by pcay:FRD00_24375 or dfg:B0537_15720 or pay:PAU_01151.
- D-Ribulose5-phosphate ⇌ D-Xylulose5-phosphate in the cytosol. Erythrose-4-Phosphate Epimerase (EC 5.1.3.1), encoded by pay:PAU_00068.
- 6-phospho-D-glucono-1-5-lactone + H2O ⇌ H+ + 6-Phospho-D-gluconate in the cytosol. 6-Phosphogluconolactonase (EC 3.1.1.31), encoded by pay:PAU_02942.
- D-Ribose + ATP ⇌ ribose-5-phosphate + ADP + H+ in the cytosol. Ribokinase (EC 2.7.1.15), encoded by mbj:KQ51_01759 or svi:Svir_18020 or vga:BSQ33_03655 or phau:PH4a_17015 or pay:PAU_00055.
- ATP + ribose-5-phosphate ⇌ AMP + H+ + PRPP in the cytosol. 5-phosphoribose pyrophosphorylase (EC 2.7.6.1), encoded by pay:PAU_02529.
- NADP + beta-D-Glucose 6-phosphate ⇌ NADPH + H+ + 6-phospho-D-glucono-1-5-lactone in the cytosol. 6-phosphoglucose dehydrogenase (EC 1.1.1.49), encoded by pay:PAU_02443.
- deoxyribose-1-phosphate ⇌ deoxyribose-5-phosphate in the cytosol. 2-Deoxy-D-ribose 1-phosphate 1,5-phosphomutase (EC 5.4.2.7), encoded by pay:PAU_00515.
- deoxyribose-5-phosphate + ADP + H+ ⇌ Thyminose + ATP in the cytosol. Deoxyribokinase (EC 2.7.1.15), encoded by mbj:KQ51_01759 or svi:Svir_18020 or vga:BSQ33_03655 or phau:PH4a_17015 or pay:PAU_00055.
- ATP + 2-keto-3-deoxygluconate ⇌ 2-Dehydro-3-deoxy-D-galactonate 6-phosphate + ADP + H+ in the cytosol. ATP:2-dehydro-3-deoxy-D-gluconate 6-phosphotransferase (EC 2.7.1.45), encoded by llp:GH975_03455 or pay:PAU_00127.
- ATP + Glycerate ⇌ ADP + H+ + 2-Phospho-D-glycerate in the cytosol. ATP:(R)-glycerate 2-phosphotransferase (EC 2.7.1.-, 2.7.1.165, 2.7.1.31), encoded by pay:PAU_03725.

Genes: mkr:MKOR_00050, pay:PAU_02885, pay:PAU_02994, pay:PAU_00515, salx:SALLE_v1c03860, luo:HHL09_09095, pay:PAU_02942, mbj:KQ51_01759, svi:Svir_18020, vga:BSQ33_03655, phau:PH4a_17015, pay:PAU_00055, pay:PAU_02443, tid:Thein_0176, pay:PAU_00513, pcay:FRD00_24375, dfg:B0537_15720, pay:PAU_01151, llp:GH975_03455, pay:PAU_00127, pay:PAU_00538, pay:PAU_00868, pay:PAU_02529, pay:PAU_00128, pay:PAU_00068, pay:PAU_03725, pay:PAU_03867

Subsystem: Pentose phosphate pathway